Histidine metabolism in [Ruminococcus] torques ATCC 27756
Subsystem of Ruminococcus torques ATCC 27756 (cgj-tang/MAMBO_MCMC_run), a genome-scale metabolic model of [Ruminococcus] torques ATCC 27756. It holds 11 reactions and 14 genes.
The model file names no subsystems; reactions are grouped by the subsystem or pathway that their identifiers have in BiGG, VMH, KEGG or MetaCyc, so a group may be only a fragment of its pathway.

reaction | equation | compartment | EC | gene rule | PMID
HISTP: histidinol-phosphatase | H2O + L-Histidinol phosphate → L-Histidinol + phosphate | cytosol | 3.1.3.15 | 411460.6.peg.1339 [g272] or 411460.6.peg.996 [g273] | -
HISTD: histidinol dehydrogenase | H2O + L-Histidinol + 2 NAD+ → 3 H+ + L-histidine + 2 NADH | cytosol | 1.1.1.23 | 411460.6.peg.169 [g270] | -
HISTDOX: L-histidinol:NAD+ oxidoreductase | L-Histidinol + NAD+ ⇌ H+ + L-Histidinal + NADH | cytosol | - | 0000000.0.peg.169 [g271] | -
HISTLOX: L-histidinal:NAD+ oxidoreductase | H2O + L-Histidinal + NAD+ → 2 H+ + L-histidine + NADH | cytosol | - | 0000000.0.peg.169 [g271] | -
PRPPS: phosphoribosylpyrophosphate synthetase | ATP + alpha-D-Ribose 5-phosphate ⇌ AMP + H+ + 5-Phospho-alpha-D-ribose 1-diphosphate | cytosol | 2.7.6.1 | 0000000.0.peg.1147 [g405] or 0000000.0.peg.1617 [g406] | -
ATPPRT: ATP phosphoribosyltransferase | ATP + 5-Phospho-alpha-D-ribose 1-diphosphate → Diphosphate + 1-(5-Phosphoribosyl)-ATP | cytosol | 2.4.2.17 | 411460.6.peg.167 [g98] and 411460.6.peg.168 [g99] | -
PRATPP: phosphoribosyl-ATP pyrophosphatase | H2O + 1-(5-Phosphoribosyl)-ATP → H+ + Diphosphate + 1-(5-Phosphoribosyl)-AMP | cytosol | 3.6.1.31 | 0000000.0.peg.171 [g398] | -
PRAMPC: phosphoribosyl-AMP cyclohydrolase | H2O + 1-(5-Phosphoribosyl)-AMP → 1-(5-Phosphoribosyl)-5-[(5-phosphoribosylamino)methylideneamino]imidazole-4-carboxamide | cytosol | 3.5.4.19 | 0000000.0.peg.171 [g398] | -
PRMICI: 1-(5-phosphoribosyl)-5-[(5-phosphoribosylamino)methylideneamino)imidazole-4-carboxamide isomerase | 1-(5-Phosphoribosyl)-5-[(5-phosphoribosylamino)methylideneamino]imidazole-4-carboxamide ⇌ 5-[(5-phospho-1-deoxyribulos-1-ylamino)methylideneamino]-1-(5-phosphoribosyl)imidazole-4-carboxamide | cytosol | 5.3.1.16 | 0000000.0.peg.1406 [g401] | -
IG3PS: Imidazole-glycerol-3-phosphate synthase | L-glutamine + 5-[(5-phospho-1-deoxyribulos-1-ylamino)methylideneamino]-1-(5-phosphoribosyl)imidazole-4-carboxamide → 5-Amino-1-(5-Phospho-D-ribosyl)imidazole-4-carboxamide + D-erythro-1-(Imidazol-4-yl)glycerol 3-phosphate + L-glutamate(1-) + H+ | cytosol | 2.4.2.- | 411460.6.peg.1642 [g282] or 411460.6.peg.1858 [g255] or 411460.6.peg.1875 [g256] | -
IGPDH: imidazoleglycerol-phosphate dehydratase | D-erythro-1-(Imidazol-4-yl)glycerol 3-phosphate → H2O + 3-(Imidazol-4-yl)-2-oxopropyl phosphate | cytosol | 4.2.1.19 | 411460.6.peg.170 [g283] | -

Genes: 411460.6.peg.167, 411460.6.peg.168, 411460.6.peg.169, 0000000.0.peg.169, 411460.6.peg.1339, 411460.6.peg.996, 411460.6.peg.1642, 411460.6.peg.1858, 411460.6.peg.1875, 411460.6.peg.170, 0000000.0.peg.171, 0000000.0.peg.1406, 0000000.0.peg.1147, 0000000.0.peg.1617